A KEGG organism pathway
Organism: Streptococcus pneumoniae Taiwan19F-14 (serotype 19F) (Prokaryotes > Bacteria > Bacilli > Streptococcus)
Derived from the reference map by orthology, which does not show that the pathway is active here.

Reaction sequence 1 (genes listed for only part of it)
1) Ammonia => L-Glutamine. ATP + L-Glutamate + Ammonia <=> ADP + Orthophosphate + L-Glutamine (R00253, EC 6.3.1.2). Catalysed by glutamine synthetase: glnA (SPT_0539).
2) L-Glutamine => Carbamoyl phosphate. 2 ATP + L-Glutamine + HCO3- + H2O <=> 2 ADP + Orthophosphate + L-Glutamate + Carbamoyl phosphate (R00575, EC 6.3.5.5). Catalysed by carbamoyl-phosphate synthase large subunit: carB (SPT_0952); carbamoyl-phosphate synthase small subunit: carA (SPT_0951).
3) Carbamoyl phosphate => L-Citrulline. Carbamoyl phosphate + L-Ornithine <=> Orthophosphate + L-Citrulline (R01398, EC 2.1.3.3). Catalysed by ornithine carbamoyltransferase: argF (SPT_2161).
4) L-Citrulline => N-(L-Arginino)succinate. Reaction R01954. No gene is listed for this step.
5) N-(L-Arginino)succinate => L-Arginine. Reaction R01086. No gene is listed for this step.
6) L-Arginine => CO2 + Ammonia. Reaction R13308. No gene is listed for this step.

Further reactions
- Ammonia <=> Carbamoyl phosphate. ATP + Ammonia + HCO3- <=> ADP + Carbamoyl phosphate + H2O (R00150, EC 2.7.2.2). Catalysed by carbamate kinase: arcC (SPT_2162).
- L-Glutamate <=> Ammonia. L-Glutamate + NADP+ + H2O <=> 2-Oxoglutarate + Ammonia + NADPH + H+ (R00248, EC 1.4.1.4). Catalysed by glutamate dehydrogenase (NADP+): SPT_0923.
- L-Arginine <=> L-Citrulline. L-Arginine + H2O <=> L-Citrulline + Ammonia (R00552, EC 3.5.3.6). Catalysed by arginine deiminase: arcA (SPT_2160).
- L-Glutamine => Ammonia. L-Glutamine + H2O <=> L-Glutamate + Ammonia (R00256, EC 6.3.5.5). Catalysed by carbamoyl-phosphate synthase large subunit: carB; carbamoyl-phosphate synthase small subunit: carA.
- 2-Oxoglutarate => L-Glutamate. L-Alanine + 2-Oxoglutarate <=> Pyruvate + L-Glutamate (R00258, EC 2.6.1.2). Catalysed by alanine-synthesizing transaminase: SPT_1974.

The pathway described above: Arginine biosynthesis - Streptococcus pneumoniae Taiwan19F-14 (serotype 19F)
KEGG pathway snt00220
Class: Metabolism > Amino acid metabolism
